Lysine biosynthesis in Propionibacterium acnes TypeIA2 P.acn17
Subsystem of Path2Models BMID000000141752, a genome-scale metabolic model of Propionibacterium acnes TypeIA2 P.acn17. It holds 16 reactions and 26 genes.
The model assigns no subsystems; reactions are grouped by the KEGG pathway of their KEGG reaction, so a group may be only a fragment of its pathway. Arrows are two-way because the pipeline did not curate directions.

- ATP + L-aspartate(1-) <=> 4-phosphonato-L-aspartic acid(2-) + ADP in the intracellular. ATP:L-aspartate 4-phosphotransferase (EC 2.7.2.4), encoded by TIA2EST22_10490 or MetaCyc_GJTL_2083_MONOMER.
- H(+) + 4-phosphonato-L-aspartic acid(2-) + NADPH <=> L-aspartate 4-semialdehyde + NADP(+) + phosphate in the intracellular. L-Aspartate-4-semialdehyde:NADP+ oxidoreductase (phosphorylating) (EC 1.2.1.11), encoded by TIA2EST22_01605 or MetaCyc_GJTL_307_MONOMER.
- H(+) + NADH(2-) + L-aspartate 4-semialdehyde <=> L-homoserine zwitterion + NAD(+) in the intracellular. L-Homoserine:NAD+ oxidoreductase (EC 1.1.1.3), encoded by TIA2EST22_06255.
- H(+) + L-aspartate 4-semialdehyde + NADPH <=> L-homoserine zwitterion + NADP(+) in the intracellular. L-homoserine:NADP+ oxidoreductase (EC 1.1.1.3), encoded by TIA2EST22_06255 or MetaCyc_GJTL_1236_MONOMER.
- H(+) + NADPH + (S)-2,3-dihydrodipicolinate <=> (S)-2,3,4,5-tetrahydrodipicolinate(2-) + NADP(+) in the intracellular. 2,3,4,5-Tetrahydrodipicolinate:NADP+ oxidoreductase (EC 1.3.1.26), encoded by TIA2EST22_07380 or TIA2EST22_11160.
- H(+) + NADH(2-) + (S)-2,3-dihydrodipicolinate <=> (S)-2,3,4,5-tetrahydrodipicolinate(2-) + NAD(+) in the intracellular. 2,3,4,5-Tetrahydrodipicolinate:NAD+ oxidoreductase (EC 1.3.1.26), encoded by TIA2EST22_07380 or TIA2EST22_11160.
- H2O + (S)-2,3,4,5-tetrahydrodipicolinate(2-) + succinyl-CoA(5-) <=> CoA + L-2-succinylamino-6-oxoheptanedioate(3-) in the intracellular. Succinyl-CoA:2,3,4,5-tetrahydropyridine-2,6-dicarboxylate N-succinyltransferase (EC 2.3.1.117), encoded by TIA2EST22_03185.
- L-2-succinylamino-6-oxoheptanedioate(3-) + L-glutamate <=> N-(3-carboxylatopropionyl)-LL-2,6-diaminopimelate(2-) + 2-oxoglutarate in the intracellular. N-Succinyl-L-2,6-diaminoheptanedioate:2-oxoglutarate amino-transferase (EC 2.6.1.17), encoded by MetaCyc_GJTL_623_MONOMER.
- succinate(2-) + (2S,6S)-2,6-diaminopimelic acid dizwitterion <=> N-(3-carboxylatopropionyl)-LL-2,6-diaminopimelate(2-) + H2O in the intracellular. N-Succinyl-LL-2,6-diaminoheptanedioate amidohydrolase (EC 3.5.1.18), encoded by TIA2EST22_03210 or MetaCyc_GJTL_630_MONOMER.
- H(+) + H2O + (S)-2,3,4,5-tetrahydrodipicolinate(2-) <=> (S)-2-amino-6-oxopimelate in the intracellular. R04336 (EC 3.5.99.-), no gene assigned.
- pyruvate + L-aspartate 4-semialdehyde <=> H(+) + H2O + (4S)-4-hydroxy-2,3,4,5-tetrahydro-(2S)-dipicolinate in the intracellular. L-aspartate-4-semialdehyde hydro-lyase [adding pyruvate and cyclizing; (2S,4S)-4-hydroxy-2,3,4,5-tetrahydrodipicolinate-forming] (EC 4.3.3.-, 4.3.3.7), encoded by TIA2EST22_03240 or TIA2EST22_09780 or MetaCyc_GJTL_636_MONOMER or MetaCyc_GJTL_1951_MONOMER.
- H(+) + UDP-N-acetylmuramoyl-L-alanyl-D-glutamyl-6-carboxy-L-lysyl-D-alanyl-D-alanine + ADP + phosphate <=> UDP-N-acetylmuramoyl-L-alanyl-D-gamma-glutamyl-meso-2,6-diaminoheptanedioate(4-) + ATP + D-alanyl-D-alanine in the intracellular. UDP-N-acetylmuramoyl-L-alanyl-D-glutamyl-meso-2,6-diaminoheptanedioate:D-alanyl-D-alanine ligase(ADP-forming) (EC 6.3.2.10, 6.3.2.15), encoded by TIA2EST22_03815 or MetaCyc_GJTL_747_MONOMER.
- H(+) + UDP-N-acetylmuramoyl-L-alanyl-D-gamma-glutamyl-meso-2,6-diaminoheptanedioate(4-) + ADP + phosphate <=> ATP + meso-2,6-diaminopimelic acid dizwitterion + UDP-N-acetylmuramoyl-L-alanyl-D-glutamate(4-) in the intracellular. UDP-N-acetylmuramoyl-L-alanyl-D-glutamate:(L)-meso-2,6-diaminoheptanedioate gamma-ligase (ADP-forming) (EC 6.3.2.13), encoded by TIA2EST22_03810 or MetaCyc_GJTL_746_MONOMER or MetaCyc_GJTL_1615_MONOMER.
- (2S,6S)-2,6-diaminopimelic acid dizwitterion <=> meso-2,6-diaminopimelic acid dizwitterion in the intracellular. LL-2,6-Diaminoheptanedioate 2-epimerase (EC 5.1.1.7), encoded by TIA2EST22_05070 or MetaCyc_GJTL_996_MONOMER.
- H(+) + meso-2,6-diaminopimelic acid dizwitterion <=> CO(2) + L-lysinium(1+) in the intracellular. meso-2,6-diaminoheptanedioate carboxy-lyase (L-lysine-forming) (EC 4.1.1.20), encoded by TIA2EST22_06260 or MetaCyc_GJTL_1237_MONOMER.
- H2O + but-1-ene-1,2,4-tricarboxylate <=> (2R)-homocitrate in the intracellular. 2-Hydroxybutane-1,2,4-tricarboxylate hydro-lyase (EC 4.2.1.114, 4.2.1.36, 4.2.1.79), encoded by TIA2EST22_05280.